Lactobacillus sp. UMNPBX15 (Tjmoutinho/Lactobacillus): Exchange and demand reactions
Organism: Lactobacillus sp. UMNPBX15
91 reactions.

Boundary reactions, extracellular, both ways: H+; L-methionine R-oxide; Pb; Glycine; L-alanylglycine; ala-L-Thr-L; ala-L-glu-L; Salicin; Cd2+; GLUM; D-Fructose; Glycerol-3-phosphate; H2O; Cu2+; D-Mannitol; Cys-Gly; Maltose; Glycerol; Gly-Met; Phosphate; L-Methionine; Zn2+; ala-L-asp-L; Sucrose; Dulcose; Gly-Phe; D-Serine; L-Glutamate; GABA; L-Serine; D-Methionine; N-Acetyl-D-glucosamine; Gly-Cys; Ursin; XAN; Gly-Gln; Riboflavin; Amylotriose; Sorbitol; D-Alanine; Mg; L-Malate; Na+; D-Mannose; Gly-Tyr; fe3; Co2+; L-Methionine S-oxide; 2-Oxoglutarate; Hg2+; Ala-Leu; gly-asp-L; D-Glucose; TRHL; HYXN; gly-pro-L; Maltohexaose; Gly-Leu; O2; gly-glu-L; Ala-Gln; Uracil; L-Glutamine; met-L-ala-L; gly-asn-L; K+; Ala-His; Thiamin; CELB; CO2; Menaquinone 7; Heme; ocdca; Cobinamide; L-Arginine; Folate; meso-2,6-Diaminopimelate; Ca2+; Guanosine; L-Lysine; L-Tryptophan; NADP; Putrescine; Sulfate; Cl-; Mn2+; Spermidine; CoA; L-Isoleucine; L-Valine.

Boundary reactions, cytosol, both ways: Biomass.